One subsystem of AGORA2 Escherichia coli KTE118, a genome-scale metabolic model of Escherichia coli KTE118, version 2.01: 3 reactions and 2 genes.

- 6,7-dihydrobiopterin + H+ + NADH → NAD+ + 5,6,7,8-tetrahydrobiopterin in the cytosol. 6, 7-Dihydropteridine Reductase (EC 1.5.1.34), encoded by A1Y5_RS16935.
- GTP + H2O → 7,8-dihydroneopterin 3-triphosphate(4-) + Formate + H+ in the cytosol. GTP Cyclohydrolase I (EC 3.5.4.16), encoded by 1182709.3.3213_1.peg.
- 6,7-dihydrobiopterin + H+ + NADPH → NADP+ + 5,6,7,8-tetrahydrobiopterin in the cytosol. NADPH:6, 7-Dihydropteridine Oxidoreductase Ec:1.5.1.34, encoded by A1Y5_RS16935.

Subsystem: Tetrahydrobiopterin metabolism